AGORA2 Helicobacter pylori GAMchJs136i: Purine synthesis
Organism: Helicobacter pylori GAMchJs136i
11 reactions and 7 genes.
Reactions are grouped by the subsystem they have in other AGORA2 strains.

reaction | equation | compartment | EC | gene rule | PMID
ADSL1r: adenylsuccinate lyase | N6-(1,2-Dicarboxyethyl)-AMP <-> AMP + Fumarate | cytoplasm | 4.3.2.2 | WP_001979079.1 or HMPREF1436_RS05240 or WP_001979079.1 or HMPREF1436_RS05240 | -
ADSL2r: adenylosuccinate lyase | (S)-2-[5-Amino-1-(5-phospho-D-ribosyl)imidazole-4-carboxamido]succinate <-> 5-Amino-1-(5-Phospho-D-ribosyl)imidazole-4-carboxamide + Fumarate | cytoplasm | 4.3.2.2 | HMPREF1436_RS05240 or WP_001979079.1 or WP_001979079.1 or HMPREF1436_RS05240 | -
AICART: Phosphoribosylaminoimidazolecarboxamide Formyltransferase | 10-Formyltetrahydrofolate + 5-Amino-1-(5-Phospho-D-ribosyl)imidazole-4-carboxamide <-> 5-Formamido-1-(5-phospho-D-ribosyl)imidazole-4-carboxamide + 5,6,7,8-Tetrahydrofolate | cytoplasm | 2.1.2.3 | - | -
IMPC: IMP Cyclohydrolase | H2O + IMP <-> 5-Formamido-1-(5-phospho-D-ribosyl)imidazole-4-carboxamide | cytoplasm | 2.1.2.3, 3.5.4.10 | - | -
GLUPRT: Glutamine Phosphoribosyldiphosphate Amidotransferase | L-glutamine + H2O + 5-Phospho-alpha-D-ribose 1-diphosphate -> L-glutamate + Diphosphate + 5-Phospho-beta-D-ribosylamine | cytoplasm | 2.4.2.14 | WP_025450924.1 or WP_001979764.1 or HMPREF1436_RS07790 | -
PRAGS: phosphoribosylglycinamide synthetase | ATP + Glycine + 5-Phospho-beta-D-ribosylamine -> ADP + N1-(5-Phospho-D-ribosyl)glycinamide + H+ + phosphate | cytoplasm | 6.3.4.13 | 1159064.3.1517.peg | -
GARFTi: phosphoribosylglycinamide formyltransferase, irreversible | 10-Formyltetrahydrofolate + N1-(5-Phospho-D-ribosyl)glycinamide -> N2-Formyl-N1-(5-phospho-D-ribosyl)glycinamide + H+ + 5,6,7,8-Tetrahydrofolate | cytoplasm | 2.1.2.2 | - | -
PRFGS: Phosphoribosylformylglycinamidine Synthase | ATP + N2-Formyl-N1-(5-phospho-D-ribosyl)glycinamide + L-glutamine + H2O -> ADP + 2-(Formamido)-N1-(5-phospho-D-ribosyl)acetamidine + L-glutamate + H+ + phosphate | cytoplasm | 6.3.5.3 | - | -
PRAIS: phosphoribosylaminoimidazole synthase | ATP + 2-(Formamido)-N1-(5-phospho-D-ribosyl)acetamidine -> ADP + 5-amino-1-(5-phospho-D-ribosyl)imidazole + 2 H+ + phosphate | cytoplasm | 6.3.3.1 | 1159064.3.122_11.peg | -
AIRC4: Phosphoribosylaminoimidazole carboxylase | 5-amino-1-(5-phospho-D-ribosyl)imidazole + ATP + Bicarbonate -> 5-amino-1-(5-phospho-D-ribosyl)imidazole-4-carboxylate + ADP + H+ + phosphate | cytoplasm | 4.1.1.21 | - | -
PRASCSi: phosphoribosylaminoimidazolesuccinocarboxamide synthase | 5-amino-1-(5-phospho-D-ribosyl)imidazole-4-carboxylate + L-aspartate + ATP -> (S)-2-[5-Amino-1-(5-phospho-D-ribosyl)imidazole-4-carboxamido]succinate + ADP + H+ + phosphate | cytoplasm | 6.3.2.6 | - | -

Genes: WP_001979079.1, HMPREF1436_RS05240, WP_025450924.1, WP_001979764.1, HMPREF1436_RS07790, 1159064.3.1517.peg, 1159064.3.122_11.peg